GCA_001314995.1 (dienerlab/2026_strain_course): PWY-8072
Organism: an organism or community that the file does not name
6 reactions and 3 genes.

reaction | equation | compartment | EC | gene rule | PMID
alanine racemase | L-Alanine ⇌ D-Alanine | cytosol | 5.1.1.10, 5.1.1.1 | CP012938_1_1405 or CP012938_1_4275 or CP012938_1_4319 | -
glutamine racemase | L-Glutamine ⇌ D-Glutamine | cytosol | 5.1.1.10, 5.1.1.1 | CP012938_1_1405 or CP012938_1_4275 or CP012938_1_4319 | -
serine racemase | L-Serine ⇌ D-Serine | cytosol | 5.1.1.10, 5.1.1.1 | CP012938_1_1405 or CP012938_1_4275 or CP012938_1_4319 | -
ornithine racemase | Ornithine ⇌ D-Ornithine | cytosol | 5.1.1.10, 5.1.1.1 | CP012938_1_1405 or CP012938_1_4275 or CP012938_1_4319 | -
2-Amino-3-mercaptopropionic acid racemase | L-Cysteine ⇌ D-Cysteine | cytosol | 5.1.1.10, 5.1.1.1 | CP012938_1_1405 or CP012938_1_4275 or CP012938_1_4319 | -
amino-acid racemase | L-Amino acid ⇌ D-Amino acid | cytosol | 5.1.1.10, 5.1.1.1 | CP012938_1_1405 or CP012938_1_4275 or CP012938_1_4319 | -